Fatty acid metabolism - Methanotorris igneus
KEGG pathway mig01212
Organism: Methanotorris igneus (Prokaryotes > Archaea > Methanobacteriota > Methanotorris)
Derived from the reference map by orthology, which does not show that the pathway is active here.
Only part of this genome's gene assignments is listed here.
Class: Pathway map

[Reactions]
- 3-Oxohexanoyl-CoA <=> Butanoyl-CoA + Acetyl-CoA. Acetyl-CoA + Butanoyl-CoA <=> CoA + 3-Oxohexanoyl-CoA (R01177, EC 2.3.1.9). Catalysed by acetyl-CoA C-acetyltransferase: Metig_1443.
- Acetoacetyl-CoA <=> Acetyl-CoA. 2 Acetyl-CoA <=> CoA + Acetoacetyl-CoA (R00238, EC 2.3.1.9). Catalysed by acetyl-CoA C-acetyltransferase: Metig_1443.
